One subsystem of Model Exported from COBRA Toolbox (emilpaulitz/PCM), a genome-scale metabolic model of Arabidopsis thaliana: 113 reactions and 6 genes.

1. t_CLT
   gamma-L-Glutamyl-L-cysteine [chloroplast] → gamma-L-Glutamyl-L-cysteine [cytosol]

2. glycolate transporter
   Glycolate [chloroplast] ⇌ Glycolate [cytosol] + photorespiration exchange constraint [chloroplast]

3. glycerate transporter
   Glycerate [chloroplast] ⇌ D-glycerate [cytosol] + photorespiration exchange constraint [chloroplast]

4. t_MEX
   Maltose [chloroplast] → Maltose [cytosol]

5. t_PPT
   Orthophosphate [chloroplast] + Phosphoenolpyruvate [cytosol] ⇌ Orthophosphate [cytosol] + Phosphoenolpyruvate [chloroplast]

6. t_XPT_E4P
   Orthophosphate [chloroplast] + D-Erythrose 4-phosphate [cytosol] → Orthophosphate [cytosol] + Erythrose 4-phosphate [chloroplast]

7. t_XPT_R5P
   Orthophosphate [chloroplast] + D-Ribulose 5-phosphate [cytosol] → Orthophosphate [cytosol] + Ribulose 5-phosphate [chloroplast]

8. t_XPT_X5P
   Orthophosphate [chloroplast] + D-Xylulose 5-phosphate [cytosol] → Orthophosphate [cytosol] + Xylulose 5-phosphate [chloroplast]

9. t_pGlcT
   Glucose [chloroplast] → Glucose [cytosol]

10. AC diffusion
   Acetate [cytosol] ⇌ Acetate [chloroplast]

11. Brittle1 protein transporter
   Adenosine 5-monophosphate [chloroplast] → Adenosine 5-monophosphate [cytosol]

12. NAD transporter
   Adenosine 5-monophosphate [chloroplast] + NAD+ [cytosol] ⇌ NAD+ [chloroplast] + Adenosine 5-monophosphate [cytosol]

13. Brittle1 protein transporter
   Adenosine 5-diphosphate [chloroplast] → Adenosine 5-diphosphate [cytosol]

14. t_NTT
   Adenosine 5-triphosphate [cytosol] + Adenosine 5-diphosphate [chloroplast] ⇌ Adenosine 5-triphosphate [chloroplast] + Adenosine 5-diphosphate [cytosol]

15. Brittle1 protein transporter
   Adenosine 5-triphosphate [chloroplast] → Adenosine 5-triphosphate [cytosol]

16. Import Pi
   3 Adenosine 5-triphosphate [cytosol] + 3 H2O, water [cytosol] → 3 Adenosine 5-diphosphate [cytosol] + Orthophosphate [chloroplast] + 2 Orthophosphate [cytosol] + 3 H+, proton [chloroplast]

17. NAD transporter
   Adenosine 5-diphosphate [chloroplast] + NAD+ [cytosol] ⇌ NAD+ [chloroplast] + Adenosine 5-diphosphate [cytosol]

18. transport, PC
   H+, proton [cytosol] ⇌ H+, proton [chloroplast]

19. Tr_Pyr_H_hc
   H+, proton [cytosol] + Pyruvate [cytosol] ⇌ Pyruvate [chloroplast] + H+, proton [chloroplast]

20. Tr_Pyr_Mal_hc
   Pyruvate [chloroplast] + Malate [cytosol] ⇌ Malate [chloroplast] + Pyruvate [cytosol]

21. t_DiT1
   alpha-Ketoglutarate, 2-Oxoglutarate [cytosol] + Malate [chloroplast] → alpha-Ketoglutarate, 2-Oxoglutarate [chloroplast] + Malate [cytosol]

22. t_DiT2
   Glutamate [chloroplast] + Malate [cytosol] → Glutamate [cytosol] + Malate [chloroplast]

23. Glu importer
   Glutamate [cytosol] → Glutamate [chloroplast]

24. t_DiT1b
   Oxaloacetate [cytosol] + Malate [chloroplast] → Oxaloacetate [chloroplast] + Malate [cytosol]

25. Nucleotide transporter
   Adenosine 5-triphosphate [cytosol] + Adenosine 5-diphosphate [chloroplast] + Orthophosphate [chloroplast] → Adenosine 5-triphosphate [chloroplast] + Adenosine 5-diphosphate [cytosol] + Orthophosphate [cytosol]

26. transport, CAs
   N-Carbamoyl-L-aspartate [chloroplast] ⇌ N-Carbamoyl-L-aspartate [cytosol] + Pyrimidine (precursor) ex-/import pseudo metabolite [chloroplast]

27. transport, Uracil
   H+, proton [cytosol] + Uracil [cytosol] + Pyrimidine (precursor) ex-/import pseudo metabolite [chloroplast] → H+, proton [chloroplast] + Uracil [chloroplast]

28. transport, CMP
   Cytidine 5-monophosphate [chloroplast] ⇌ Cytidine 5-monophosphate [cytosol]

29. CO2 diffusion
   CO2, carbon dioxide [cytosol] ⇌ CO2, carbon dioxide [chloroplast]

30. transport, Coenzyme-A
   CoA [cytosol] ⇌ CoA [chloroplast]

31. transport, CTP
   Cytidine triphosphate [cytosol] ⇌ Cytidine triphosphate [chloroplast]

32. Fum exporter
   Fumarate [chloroplast] → Fumarate [cytosol]

33. transport, GDP
   Guanosine diphosphate [cytosol] ⇌ Guanosine diphosphate [chloroplast]

34. G6P exporter
   Orthophosphate [chloroplast] + beta-D-glucose 6-phosphate [cytosol] → Orthophosphate [cytosol] + beta-D-glucose 6-phosphate [chloroplast]

35. transport, GTP
   Guanosine triphosphate [cytosol] ⇌ Guanosine triphosphate [chloroplast]

36. H2O diffusion
   H2O, water [cytosol] ⇌ H2O, water [chloroplast]

37. H2S diffusion
   Hydrosulfide [cytosol] ⇌ Hydrosulfide [chloroplast]

38. H-Cys exporter
   Homocysteine [chloroplast] → Homocysteine [cytosol]

39. transport, MOB
   3-Methyl-2-oxobutanoate [chloroplast] ⇌ 3-Methyl-2-oxobutanoate [cytosol]

40. transport, NAR
   Nicotinic acid ribonucleotide [chloroplast] ⇌ Nicotinic acid ribonucleotide [cytosol]

41. NAD transporter
   NAD+ [cytosol] ⇌ NAD+ [chloroplast]

42. NO2 transporter
   Nitrite [cytosol] → Nitrite [chloroplast]

43. O2 diffusion
   O2, oxygen [cytosol] ⇌ O2, oxygen [chloroplast]

44. Phe exporter
   Phenylalanine [chloroplast] → Phenylalanine [cytosol]

45. Polyol transporter 5
   D-Ribose [cytosol] → D-Ribose [chloroplast]

46. PRPP exporter
   5-Phosphoribosyl 1-pyrophosphate [chloroplast] → 5-Phosphoribosyl 1-pyrophosphate [cytosol]

47. Ser exporter
   Serine [chloroplast] → Serine [cytosol]

48. SO4 diffusion
   Sulfate [cytosol] ⇌ Sulfate [chloroplast]

49. TP/Pi translocator
   Orthophosphate [cytosol] + Glyceraldehyde 3-phosphate [chloroplast] ⇌ Orthophosphate [chloroplast] + Glyceraldehyde 3-phosphate [cytosol]

50. TP/Pi translocator
   Orthophosphate [cytosol] + Dihydroxyacetone phosphate [chloroplast] ⇌ Orthophosphate [chloroplast] + Dihydroxyacetone phosphate [cytosol]

51. transport, dAD
   (R)-N6-dihydrolipoyl-L-lysyl-(protein) [cytosol] ⇌ (R)-N6-dihydrolipoyl-L-lysyl-(protein) [chloroplast]

52. transport, SA
   Shikimate [chloroplast] ⇌ Shikimate [cytosol]

53. Lys exporter
   Lysine [chloroplast] → Lysine [cytosol]

54. ABC Acyl Transporter D family member 2, chloroplastic
   [FA0705] CoA 16:0 [Palmitoyl-CoA] [outerChloroplastEnvelopeMembrane] → [FA0705] CoA 16:0 [Palmitoyl-CoA] [cytosol]

55. ABC Acyl Transporter D family member 2, chloroplastic
   [FA0705] CoA 18:0 [Stearoyl-CoA] [outerChloroplastEnvelopeMembrane] → [FA0705] CoA 18:0 [Stearoyl-CoA] [cytosol]

56. ABC Acyl Transporter D family member 2, chloroplastic
   [FA0705] CoA 18:1(9Z) [Oleoyl-CoA] [outerChloroplastEnvelopeMembrane] → [FA0705] CoA 18:1(9Z) [Oleoyl-CoA] [cytosol]

57. protein FATTY ACID EXPORT 1, chloroplastic
   [FA0101] FA 16:0 [chloroplast] → [FA0101] FA 16:0 [outerChloroplastEnvelopeMembrane]

58. protein FATTY ACID EXPORT 1, chloroplastic
   [FA0101] FA 18:0 [chloroplast] → [FA0101] FA 18:0 [outerChloroplastEnvelopeMembrane]

59. Protein FATTY ACID EXPORT 1, chloroplastic
   [FA0101] FA 18:1(9Z) [chloroplast] → [FA0101] FA 18:1(9Z) [outerChloroplastEnvelopeMembrane]

60. transport, PC
   [GP0101] PC(16:0/18:2(9Z,12Z)) [cytosol] ⇌ [GP0101] PC(16:0/18:2(9Z,12Z)) [outerChloroplastEnvelopeMembrane]

61. transport, PC
   [GP0101] PC(18:1(9Z)_18:2(9Z,12Z)) [cytosol] ⇌ [GP0101] PC(18:1(9Z)_18:2(9Z,12Z)) [outerChloroplastEnvelopeMembrane]

62. transport, PC
   [GP0101] PC(18:2(9Z,12Z)/18:2(9Z,12Z)) [cytosol] ⇌ [GP0101] PC(18:2(9Z,12Z)/18:2(9Z,12Z)) [outerChloroplastEnvelopeMembrane]

63. transport, PA
   [GP1001] PA(16:0/18:2(9Z,12Z)), eukaryotic [outerChloroplastEnvelopeMembrane] → [GP1001] PA(16:0/18:2(9Z,12Z)), eukaryotic [chloroplastMembrane]
   Genes: ABCI14 [At1g19800] and AT1G27695 [At1g27695] and lcl_NC_039362.1_prot_XP_026389182.1_5687 and PDE320 [At3g06960] and ABCI15 [At3g20320]

64. transport, PA
   [GP1001] PA(18:1(9Z)_18:2(9Z,12Z)) [outerChloroplastEnvelopeMembrane] → [GP1001] PA(18:1(9Z)_18:2(9Z,12Z)) [chloroplastMembrane]
   Genes: ABCI14 [At1g19800] and AT1G27695 [At1g27695] and lcl_NC_039362.1_prot_XP_026389182.1_5687 and PDE320 [At3g06960] and ABCI15 [At3g20320]

65. transport, PA
   [GP1001] PA(18:2(9Z,12Z)/18:2(9Z,12Z)) [outerChloroplastEnvelopeMembrane] → [GP1001] PA(18:2(9Z,12Z)/18:2(9Z,12Z)) [chloroplastMembrane]
   Genes: ABCI14 [At1g19800] and AT1G27695 [At1g27695] and lcl_NC_039362.1_prot_XP_026389182.1_5687 and PDE320 [At3g06960] and ABCI15 [At3g20320]

66. fatty acid binding proteins
   [FA0705] CoA 18:2(9Z,12Z) [Linoleoyl-CoA] [chloroplastMembrane] → [FA0705] CoA 18:2(9Z,12Z) [Linoleoyl-CoA] [cytosol]

67. fatty acid binding proteins
   [FA0705] CoA 18:3(9Z,12Z,15Z) [Linolenoyl-CoA] [chloroplastMembrane] → [FA0705] CoA 18:3(9Z,12Z,15Z) [Linolenoyl-CoA] [cytosol]

68. transport, beta-GG
   3-beta-D-Galactosyl-sn-glycerol [chloroplast] ⇌ 3-beta-D-Galactosyl-sn-glycerol [cytosol]

69. transport, OPDA
   [FA0201] FA 18:4;O [(15Z)-12-Oxophyto-10,15-dienoate] [chloroplastMembrane] ⇌ [FA0201] FA 18:4;O [(15Z)-12-Oxophyto-10,15-dienoate] [cytosol]

70. transport, tRNA
   tRNA(Glu) [cytosol] ⇌ tRNA(Glu) [chloroplast]

71. adomet / adohcy exchange
   S-Adenosylmethionine [chloroplast] + Adenosylhomocysteine [cytosol] ⇌ Adenosylhomocysteine [chloroplast] + S-Adenosylmethionine [cytosol]
   Note: see doi.org/10.1104/pp.106.086975 , doi.org/10.3389/fpls.2021.643403

72. Ammonia transporter
   Ammonia [cytosol] → Ammonia [chloroplast]

73. Xanthoxin transporter, precursor for ABA production
   Xanthoxin [chloroplast] → Xanthoxin [cytosol]
   Note: 10.1073/pnas.2502160122

74. p-ABA transporter, precursor for THF production
   4-Aminobenzoate; p-ABA [chloroplast] → 4-Aminobenzoate; p-ABA [cytosol] + THF biosynthesis ex-/import constraint [chloroplast]
   Note: 10.1111/j.1399-3054.2006.00587.x

75. Tr_THF
   5,6,7,8-Tetrahydrofolate [cytosol] + THF biosynthesis ex-/import constraint [chloroplast] ⇌ 5,6,7,8-Tetrahydrofolate [chloroplast]
   Note: 10.1111/j.1399-3054.2006.00587.x

76. trans-zeatin riboside transporter, precursor for zeatin/cytokininin production
   trans-Zeatin riboside [chloroplast] → trans-Zeatin riboside [cytosol]

77. riboflavin transporter
   Riboflavin [chloroplast] → Riboflavin [cytosol]
   Note: Riboflavin produced in chloroplasts and metabolized in plastid, cytosol, mitochondrion according to Sandoval et al 2008 ( 10.1074/jbc.M803416200 )

78. 2-Oxoglutaramate transporter
   2-Oxoglutaramate [cytosol] → 2-Oxoglutaramate [chloroplast]

79. 2-Oxosuccinamate transporter
   2-Oxosuccinamate [cytosol] → 2-Oxosuccinamate [chloroplast]

80. Transport of Deoxycytidine from rest of the cell
   Deoxycytidine [cytosol] → Deoxycytidine [chloroplast]
   Note: Cytidine synthesis occurs in the cytosol exclusively, but the reactions downstream are identified in chloroplast

81. Transport of dCMP from rest of the cell
   dCMP [cytosol] → dCMP [chloroplast]
   Note: Cytidine synthesis occurs in the cytosol exclusively, but the reactions downstream are identified in chloroplast

82. Sucrose transporter
   Sucrose [cytosol] → Sucrose [chloroplast]
   Genes: AT5G59250 [At5g59250]

83. 3-Aminopropanal transporter
   3-Aminopropanal [cytosol] → 3-Aminopropanal [chloroplast]
   Note: Uniprot information of subcellular localization of enzymes producing or consuming 3-Aminopropanal

84. Transport of Lactoylglutathione to rest of the cell
   (R)-S-Lactoylglutathione [chloroplast] → (R)-S-Lactoylglutathione [cytosol]
   Note: Evidence for production exists (Q8W593); further pathway unclear; export for metabolism in mitochondria

85. Transport of Methylglyoxal from rest of the cell
   Methylglyoxal [cytosol] → Methylglyoxal [chloroplast]
   Note: There is evidence for de-toxification of Methylglyoxal, so add import

86. Transport of alpha,alpha-Trehalose to rest of the cell
   alpha,alpha-Trehalose [chloroplast] → alpha,alpha-Trehalose [cytosol]

87. Transport of GDP-L-fucose to rest of the cell
   GDP-L-fucose [chloroplast] → GDP-L-fucose [cytosol]
   Note: required for cell wall biosynthesis doi.org/10.1104/pp.103.022368

88. Transport of Octanoic acid to rest of the cell
   Octanoic acid [chloroplast] → Octanoic acid [cytosol]
   Note: Evidence for enzymes producing is there, but furhter fate is unclear

89. Transport of Decanoic acid to rest of the cell
   Decanoic acid [chloroplast] → Decanoic acid [cytosol]
   Note: Evidence for enzymes producing is there, but furhter fate is unclear

90. Transport of Dodecanoic acid to rest of the cell
   Dodecanoic acid [chloroplast] → Dodecanoic acid [cytosol]
   Note: Evidence for enzymes producing is there, but furhter fate is unclear

91. Transport of Tetradecanoic acid to rest of the cell
   Tetradecanoic acid [chloroplast] → Tetradecanoic acid [cytosol]
   Note: Evidence for enzymes producing is there, but furhter fate is unclear

92. Transport of 9beta-Pimara-7,15-diene to rest of the cell
   9beta-Pimara-7,15-diene [chloroplast] → 9beta-Pimara-7,15-diene [cytosol]
   Note: precursor for oryzallexins, but further pathway's sub-cellular localization unknown doi.org/10.1111/j.1365-313x.2010.04408.x

93. Transport of Sandaracopimaradiene to rest of the cell
   (+)-Sandaracopimaradiene [chloroplast] → (+)-Sandaracopimaradiene [cytosol]
   Note: precursor for oryzallexins, but further pathway's sub-cellular localization unknown dx.doi.org/10.1104/pp.111.187518

94. Transport of ent-Isokaurene to rest of the cell
   ent-Isokaurene [chloroplast] → ent-Isokaurene [cytosol]
   Note: Diterpene synthesized in chloroplasts, but further pathway's sub-cellular localization unknown 10.1016/j.febslet.2011.09.038

95. Transport of primary fluorescent chlorophyll catabolite to rest of the cell
   Primary fluorescent chlorophyll catabolite [chloroplast] → Primary fluorescent chlorophyll catabolite [cytosol]

96. Transport of ent-kaurene to rest of the cell
   ent-Kaurene [chloroplast] → ent-Kaurene [cytosol]

97. Transport of alpha-Tocopherol to rest of the cell
   alpha-Tocopherol [chloroplast] → alpha-Tocopherol [cytosol]

98. Transport of Pyridoxal phosphate; vitamin B6 from rest of the cell
   Pyridoxal phosphate [cytosol] → Pyridoxal phosphate [chloroplast]
   Note: Biosynthesis is cytosolic (doi.org/10.1073/pnas.0506228102) but B6 and enzymes interconverting its vitamers have been found in chloroplasts (e.g. doi.org/10.1016/j.plaphy.2010.10.003)

99. Diffusion of selenate (analogously to SO4)
   Selenate [cytosol] ⇌ Selenate [chloroplast]

100. Transport of Selenohomocysteine
   Selenohomocysteine [chloroplast] → Selenohomocysteine [cytosol]

101. Choline transporter
   Choline [cytosol] → Choline [chloroplast]
   Note: 10.1006/MBEN.2000.0158

102. transport of tryptophan
   L-Tryptophan [chloroplast] → Melatonin biosynthesis ex-/import constraint [chloroplast] + L-Tryptophan [cytosol]

103. transport of serotonin
   Melatonin biosynthesis ex-/import constraint [chloroplast] + Serotonin [cytosol] → Serotonin [chloroplast]

104. transport of 5-methoxytryptamine
   Melatonin biosynthesis ex-/import constraint [chloroplast] + 5-Methoxytryptamine [cytosol] → 5-Methoxytryptamine [chloroplast]

105. transport of N-Acetylserotonin
   N-Acetylserotonin [chloroplast] → Melatonin precursor export pseudo metabolite [chloroplast] + N-Acetylserotonin [cytosol]

106. transport of melatonin
   Melatonin [chloroplast] → Melatonin precursor export pseudo metabolite [chloroplast] + Melatonin [cytosol]

107. CO diffusion of the chloroplast
   CO [chloroplast] → CO [cytosol]
   Note: Unclear fate; let CO be exported

108. Transport of Putrescine to rest of the cell
   Putrescine [chloroplast] → Putrescine [cytosol]
   Note: Necessary based on enzymes producing/consuming putrescine

109. Transport of Succinate to rest of the cell
   Succinate [chloroplast] → Succinate [cytosol]
   Note: Fate of succinate in chloroplasts of plants is unknown; export it

110. Transport of myo-Inositol to rest of the cell
   myo-Inositol [chloroplast] → myo-Inositol [cytosol]
   Note: Known to be shared in the whole plant doi.org/10.1105/tpc.10.5.753 doi.org/10.1111/j.1365-3040.1996.tb00023.x

111. t TPT DAP
   Orthophosphate [cytosol] + Dihydroxyacetone phosphate [chloroplast] + 3-Phosphoglycerate [cytosol] → Orthophosphate [chloroplast] + Dihydroxyacetone phosphate [cytosol] + 3-Phosphoglycerate [chloroplast]

112. TP/Pi translocator
   Orthophosphate [cytosol] + 3-Phosphoglycerate [chloroplast] ⇌ Orthophosphate [chloroplast] + 3-Phosphoglycerate [cytosol]

113. t TPT G3P
   Orthophosphate [cytosol] + Glyceraldehyde 3-phosphate [chloroplast] + 3-Phosphoglycerate [cytosol] → Orthophosphate [chloroplast] + Glyceraldehyde 3-phosphate [cytosol] + 3-Phosphoglycerate [chloroplast]

Genes: ABCI14, AT1G27695, lcl_NC_039362.1_prot_XP_026389182.1_5687, PDE320, ABCI15, AT5G59250

Subsystem: transport